One subsystem of iBsu1147_modify-checkpoint (tibbdc/ecBSU1), a genome-scale metabolic model of Bacillus subtilis subsp. subtilis str. 168: 3 reactions and 7 genes.
The model file names no subsystems; reactions are grouped by the subsystem or pathway that their identifiers have in BiGG, VMH, KEGG or MetaCyc, so a group may be only a fragment of its pathway.

reaction | equation | compartment | EC | gene rule | PMID
3-ketoacyl-CoA thiolase (EC 2.3.1.16)|Acetyl-CoA acetyltransferase (EC 2.3.1.9);3-ketoacyl-CoA thiolase [isoleucine degradation] (EC 2.3.1.16)(BSU24170) | Acetyl-CoA + Lauroyl-CoA ⇌ 3-Oxotetradecanoyl-CoA + CoA | cytosol | 2.3.1.9 | fadA [BSU32830] or yhfS [BSU10350] or mmgA [BSU24170] | -
3-ketoacyl-CoA thiolase (EC 2.3.1.16)|Acetyl-CoA acetyltransferase (EC 2.3.1.9);3-ketoacyl-CoA thiolase [isoleucine degradation] (EC 2.3.1.16)(BSU24170) | Acetyl-CoA + Tetradecanoyl-CoA ⇌ 3-Oxopalmitoyl-CoA + CoA | cytosol | 2.3.1.9 | fadA [BSU32830] or yhfS [BSU10350] or mmgA [BSU24170] | -
Enoyl-CoA hydratase (EC 4.2.1.17);enoyl-CoA hydratase(BSU17160);enoyl-CoA hydratase(BSU09880) | (S)-Hydroxyoctanoyl-CoA ⇌ H2O + trans-Oct-2-enoyl-CoA | cytosol | 4.2.1.17 | fadB [BSU28540] or pksH [BSU17160] or yhaR [BSU09880] or pksI [BSU17170] | -

Genes: fadA, yhfS, mmgA, fadB, pksH, yhaR, pksI

Subsystem: Fatty Acid Metabolism